One subsystem of 1496.17315.PATRIC.KEGGprot.bhi (csbl/cdifficile_diet_interactions), a genome-scale metabolic model of an organism or community that the file does not name: 14 reactions and 21 genes.
The model file names no subsystems; reactions are grouped by the subsystem or pathway that their identifiers have in BiGG, VMH, KEGG or MetaCyc, so a group may be only a fragment of its pathway.
Gene identifiers with a prefix, such as mana:MAMMFC1_04217, appear to be sequence matches in KEGG and can belong to other species.

reaction | equation | compartment | EC | gene rule | PMID
Glycerophosphodiester phosphodiesterase (Glycerophosphoethanolamine) | Glycerophosphoethanolamine + H2O => Glycerol-3-phosphate + Aminoethanol + H+ | cytosol | 3.1.4.2, 3.1.4.46 | mana:MAMMFC1_04217 or cdf:CD630_16660 or cdf:CD630_14020 or bcf:bcf_13095 | -
CDPdiacylglycerol:sn-glycerol-3-phosphate 3-phosphatidyltransferase | CDP-diacylglycerol + Glycerol-3-phosphate <=> Phosphatidylglycerophosphate + CMP + H+ | cytosol | 2.7.8.5 | cdf:CD630_13270 or hru:Halru_2656 | -
Phosphatidylglycerophosphate phosphohydrolase | H2O + Phosphatidylglycerophosphate <=> Phosphate + Phosphatidylglycerol | cytosol | 3.1.3.27 | pib:BBD41_25135 | -
cardiolipin synthase | 2 Phosphatidylglycerol <=> Glycerol + Cardiolipin | cytosol | 2.7.8.- | cdf:CD630_34040 or cdc:CD196_0205 or anr:Ana3638_18280 or xph:XppCFBP6546_13635 or caba:SBC2_45820 | -
Cdp-Diacylglycerol:Phosphatidylglycerol 3-Phosphatidyltransferase | CDP-diacylglycerol + Phosphatidylglycerol <=> Cardiolipin + CMP + H+ | cytosol | 2.7.8.- | cdc:CD196_0441 | -
1.1.1.8-RXN | NAD + Glycerol-3-phosphate <=> NADH + H+ + Glycerone-phosphate | cytosol | 1.1.1.8, 1.1.1.94 | pdc:CDIF630_02884 | -
Glycerol-3-Phosphate Dehydrogenase (Nad(P)+)-(Nadp) | NADP + Glycerol-3-phosphate <=> NADPH + H+ + Glycerone-phosphate | cytosol | 1.1.1.94 | pdc:CDIF630_02884 | -
CTP:sn-glycerol-3-phosphate cytidylyltransferase | CTP + Glycerol-3-phosphate <=> CDPglycerol + PPi | cytosol | 2.7.7.39 | - | -
Ethanolamine Ammonia-Lyase (Acetaldehyde-Forming) | Aminoethanol => NH3 + Acetaldehyde | cytosol | 4.3.1.7 | cdf:CD630_19140 or cdc:CD196_1787 or cdf:CD630_19130 | -
Phosphatidylethanolamine phosphatidohydrolase | H2O + Phosphatidylethanolamine <=> H+ + Aminoethanol + 1,2-diacyl-sn-glycerol 3-phosphate | cytosol | 3.1.4.4 | dex:HWD60_04795 | -
Phosphatidylcholine phosphatidohydrolase | Lecithin + H2O <=> H+ + Choline + 1,2-diacyl-sn-glycerol 3-phosphate | cytosol | 3.1.4.4 | dex:HWD60_04795 | -
CTP:phosphatidate cytidyltransferase | CTP + 1,2-diacyl-sn-glycerol 3-phosphate <=> PPi + CDP-diacylglycerol | cytosol | 2.7.7.41 | cdf:CD630_21350 | -
Sn-Glycero-3-Phosphocholine Glycerophosphohydrolase | Glycerophosphocholine + H2O => Choline + H+ + Glycerol-3-phosphate | cytosol | 3.1.4.2, 3.1.4.46 | mana:MAMMFC1_04217 or cdf:CD630_16660 or cdf:CD630_14020 or bcf:bcf_13095 | -
Phsophatidyl-L-serine carboxy-lyase | ps_BS + H+ <=> Phosphatidylethanolamine + CO2 | cytosol | 4.1.1.65 | lbl:LBL_1850 or lbj:LBJ_1632 | -

Subsystem: Glycerophospholipid metabolism